AGORA2 Acinetobacter baumannii OIFC189: Glycolysis/gluconeogenesis
Organism: Acinetobacter baumannii OIFC189
25 reactions and 36 genes.

1. alcohol dehydrogenase (ethanol) (ALCD2x), EC 1.1.1.1, 1.1.1.71
   Ethanol + Nicotinamide adenine dinucleotide <=> Acetaldehyde + proton + Nicotinamide adenine dinucleotide - reduced  (cytosol)
   Genes: ACIN5189_RS15500 or ACIN5189_RS15270 or ACIN5189_RS09235 or ACIN5189_RS11965 or ACIN5189_RS13745 or ACIN5189_RS17800

2. Aldehyde Dehydrogenase (Acetaldehyde, NAD) (ALDD2x), EC 1.2.1.3, 1.2.1.5
   Acetaldehyde + Water + Nicotinamide adenine dinucleotide => Acetate + 2 proton + Nicotinamide adenine dinucleotide - reduced  (cytosol)
   Genes: ACIN5189_RS13455 or ACIN5189_RS22690 or ACIN5189_RS15255 or ACIN5189_RS06710 or ACIN5189_RS09525 or ACIN5189_RS13690 or ACIN5189_RS20380

3. Acetyl Coenzyme A Synthetase (ACS), EC 6.2.1.1
   Acetate + ATP + Coenzyme A => Acetyl-CoA + AMP + Diphosphate  (cytosol)
   Genes: ACIN5189_RS17180

4. pyruvate dehydrogenase (dihydrolipoamide) reversible (PDHbr), EC 2.3.1.12
   S-Acetyldihydrolipoamide + Coenzyme A <=> Acetyl-CoA + dihydrolipoamide  (cytosol)
   Genes: ACIN5189_RS17270 or ACIN5189_RS08545

5. pyruvate dehydrogenase (dihydrolipoamide dehydrogenase) (PDHc), EC 1.8.1.4
   dihydrolipoamide + Nicotinamide adenine dinucleotide => proton + lipoamide + Nicotinamide adenine dinucleotide - reduced  (cytosol)
   Genes: ACIN5189_RS10875 or ACIN5189_RS12060 or ACIN5189_RS08550

6. Thiamin diphosphate carboxylase (THMPPC)
   Acetaldehyde + Thiamine diphosphate <=> Hydroxy ethyl Thiamin diphosphate  (cytosol)
   Genes: ACIN5189_RS13465

7. aldehyde dehydrogenase D glyceraldehyde NAD (ALDD8x)
   D-Glyceraldehyde + Water + Nicotinamide adenine dinucleotide => D-glycerate + 2 proton + Nicotinamide adenine dinucleotide - reduced  (cytosol)
   Genes: ACIN5189_RS15255 or ACIN5189_RS06710 or ACIN5189_RS09525 or ACIN5189_RS13455 or ACIN5189_RS22690 or ACIN5189_RS20380 or ACIN5189_RS13690

8. Enolase (ENO), EC 4.2.1.11
   D-Glycerate 2-phosphate <=> Water + Phosphoenolpyruvate  (cytosol)
   Genes: 903894.3.1056_3.peg

9. Pyruvate Kinase (PYK), EC 2.7.1.40
   ADP + proton + Phosphoenolpyruvate => ATP + Pyruvate  (cytosol)

10. L-Lactate Dehydrogenase (LDH_L), EC 1.1.1.27
   L-lactate + Nicotinamide adenine dinucleotide <=> proton + Nicotinamide adenine dinucleotide - reduced + Pyruvate  (cytosol)
   Genes: ACIN5189_RS18500

11. phosphoenolpyruvate synthase (PPS), EC 2.7.9.2
   ATP + Water + Pyruvate => AMP + 2 proton + Phosphoenolpyruvate + hydrogenphosphate  (cytosol)
   Genes: ACIN5189_RS14935

12. fructose-1-phosphate kinase (FRUK), EC 2.7.1.56
   ATP + D-Fructose 1-phosphate => ADP + D-Fructose 1,6-bisphosphate + proton  (cytosol)
   Genes: unknown gene and ACIN5189_RS10130

13. Fructose-Bisphosphate Aldolase (FBA), EC 4.1.2.13
   D-Fructose 1,6-bisphosphate <=> Dihydroxyacetone phosphate + Glyceraldehyde 3-phosphate  (cytosol)
   Genes: 903894.3.631_5.peg

14. Triose-Phosphate Isomerase (TPI), EC 5.3.1.1
   Dihydroxyacetone phosphate <=> Glyceraldehyde 3-phosphate  (cytosol)
   Genes: 903894.3.3084_45.peg

15. Glyceraldehyde-3-Phosphate Dehydrogenase (GAPD), EC 1.2.1.12, 1.2.1.59
   Glyceraldehyde 3-phosphate + Nicotinamide adenine dinucleotide + hydrogenphosphate <=> 3-Phospho-D-glyceroyl phosphate + proton + Nicotinamide adenine dinucleotide - reduced  (cytosol)
   Genes: 903894.3.199_11.peg or 903894.3.3239_13.peg

16. D-Glyceraldehyde-3-phosphate:NADP+ oxidoreductase(phosphorylating) (GAPD_NADP), EC 1.2.1.13, 1.2.1.59
   Glyceraldehyde 3-phosphate + Nicotinamide adenine dinucleotide phosphate + hydrogenphosphate <=> 3-Phospho-D-glyceroyl phosphate + proton + Nicotinamide adenine dinucleotide phosphate - reduced  (cytosol)
   Genes: 903894.3.1677_15.peg or 903894.3.3239_13.peg

17. Phosphoglycerate Kinase (PGK), EC 2.7.2.3
   3-Phospho-D-glycerate + ATP <=> 3-Phospho-D-glyceroyl phosphate + ADP  (cytosol)
   Genes: 903894.3.629_30.peg

18. Fructose-Bisphosphatase (FBP), EC 3.1.3.11
   D-Fructose 1,6-bisphosphate + Water => D-Fructose 6-phosphate + hydrogenphosphate  (cytosol)
   Genes: 903894.3.1616_8.peg

19. beta-D-Glucose 6-phosphate ketol-isomerase (G6PI3), EC 5.3.1.9
   beta-D-glucose 6-phosphate <=> D-Fructose 6-phosphate  (cytosol)
   Genes: ACIN5189_RS18475

20. Glucose-6-Phosphate Isomerase (PGI), EC 5.3.1.9
   D-Glucose 6-phosphate <=> D-Fructose 6-phosphate  (cytosol)
   Genes: 903894.3.2824_27.peg

21. Phosphoenolpyruvate Carboxykinase (GTP) (PEPCK), EC 4.1.1.32
   GTP + Oxaloacetate => Carbon dioxide + GDP + Phosphoenolpyruvate  (cytosol)
   Genes: 903894.3.1541_21.peg

22. Phosphofructokinase (PFK_2), EC 2.7.1.11
   ATP + D-Tagatose 6-phosphate => ADP + proton + D-Tagatose 1,6-biphosphate  (cytosol)
   Genes: ACIN5189_RS10130 and unknown gene

23. Phosphoglycerate Mutase (PGM), EC 5.4.2.1, 5.4.2.11, 5.4.2.12
   D-Glycerate 2-phosphate <=> 3-Phospho-D-glycerate  (cytosol)
   Genes: 903894.3.2990_34.peg

24. Phosphoglucomutase (PGMT), EC 5.4.2.2, 5.4.2.5, 5.4.2.8
   D-Glucose 1-phosphate <=> D-Glucose 6-phosphate  (cytosol)
   Genes: ACIN5189_RS22350

25. alpha-D-Glucose 6-phosphate ketol-isomerase (G6PI), EC 5.3.1.9
   D-Glucose 6-phosphate <=> beta-D-glucose 6-phosphate  (cytosol)
   Genes: ACIN5189_RS18475